One subsystem of EMBL GEMs Helicobacter bilis AAQJH, a genome-scale metabolic model of Helicobacter bilis AAQJH: 3 reactions and 3 genes.
The model file names no subsystems; reactions are grouped by the subsystem or pathway that their identifiers have in BiGG, VMH, KEGG or MetaCyc, so a group may be only a fragment of its pathway.

1. Inorganic diphosphatase, EC 3.6.1.1
   H2O + Diphosphate => H+ + 2 Phosphate  (cytosol)
   Genes: WP_077388128.1 or WP_077389928.1

2. Inorganic triphosphatase, EC 3.6.1.25
   H2O + Inorganic triphosphate => H+ + Phosphate + Diphosphate  (cytosol)
   Genes: WP_077389928.1

3. Phosphoenolpyruvate carboxylase, EC 4.1.1.31
   CO2 + H2O + Phosphoenolpyruvate => H+ + Oxaloacetate + Phosphate  (cytosol)
   Genes: WP_077387988.1

Genes: WP_077388128.1, WP_077389928.1, WP_077387988.1

Subsystem: Anaplerotic Reactions